Shewanella_oneidensis_MR-1_SEED_model (cdanielmachado/carveme_paper): Reactions with no subsystem (part 1 of 3)
Organism: Shewanella oneidensis
415 reactions and 304 genes.

1. Biotin synthase, EC 2.8.1.6
   S-Adenosyl-L-methionine + S + Dethiobiotin => L-Methionine + H+ + BIOT + 5'-Deoxyadenosine  (cytosol_0)
   Genes: SO2740

2. aminopeptidase, EC 3.4.13.18
   H2O + Gly-Met <=> Glycine + L-Methionine  (cytosol_0)
   Genes: SO1627 or (SO1368 or SO0959) or (SO2600 or SO1059) or SO1115 or SO2115 or SO0876 or SO2115

3. aminopeptidase, EC 3.4.13.18
   H2O + gly-asp-L <=> Glycine + L-Aspartate  (cytosol_0)
   Genes: SO1627 or (SO0959 or SO1368) or (SO1059 or SO2600) or SO1115 or SO2115 or SO0876 or SO2115

4. Gly-Phe aminopeptidase, EC 3.4.11.2
   H2O + Gly-Phe <=> Glycine + L-Phenylalanine  (cytosol_0)
   Genes: SO1627 or (SO0959 or SO1368) or (SO2600 or SO1059) or SO1115 or SO2115 or SO0876 or SO2115

5. aminopeptidase, EC 3.4.13.18
   H2O + L-alanylglycine <=> Glycine + L-Alanine  (cytosol_0)
   Genes: SO1627 or (SO0959 or SO1368) or (SO1059 or SO2600) or SO1115 or SO2115 or SO0876 or SO2115

6. Gly-Try aminopeptidase, EC 3.4.11.2
   H2O + Gly-Tyr <=> Glycine + L-Tyrosine  (cytosol_0)
   Genes: SO1627 or (SO0959 or SO1368) or (SO2600 or SO1059) or SO1115 or SO2115 or SO0876 or SO2115

7. aminopeptidase, EC 3.4.13.18
   H2O + Gly-Gln <=> Glycine + L-Glutamine  (cytosol_0)
   Genes: SO1627 or (SO0959 or SO1368) or (SO1059 or SO2600) or SO1115 or SO2115 or SO0876 or SO2115

8. Gly-Cys aminopeptidase, EC 3.4.11.2
   H2O + Gly-Cys <=> Glycine + L-Cysteine  (cytosol_0)
   Genes: SO1627 or (SO0959 or SO1368) or (SO1059 or SO2600) or SO1115 or SO2115 or SO0876 or SO2115

9. methionyl aminopeptidase
   H2O + gly-glu-L <=> L-Glutamate + Glycine  (cytosol_0)
   Genes: SO1627 or (SO1368 or SO0959) or (SO2600 or SO1059) or SO1115 or SO2115 or SO0876 or SO2115

10. 10-Formyltetrahydrofolate:L-glutamate ligase (ADP-forming), EC 6.3.2.12, 6.3.2.17
   ATP + L-Glutamate + 10-Formyltetrahydrofolate => ADP + Phosphate + H+ + 10-Formyl-THF-L-glutamate  (cytosol_0)
   Genes: SO3067 and SO3067

11. methionyl aminopeptidase
   H2O + ala-L-glu-L <=> L-Glutamate + L-Alanine  (cytosol_0)
   Genes: SO1627 or (SO0959 or SO1368) or (SO1059 or SO2600) or SO1115 or SO2115 or SO0876 or SO2115

12. 4-Hydroxy-L-glutamate:2-oxoglutarate aminotransferase, EC 2.6.1.23
   2-Oxoglutarate + 4-Hydroxy-L-glutamate <=> L-Glutamate + 4-Hydroxy-2-oxoglutarate  (cytosol_0)
   Genes: SO2282 or SO2350 or SO2406

13. gamma glutamyltranspeptidase family protein, EC 2.3.2.2
   L-Glutamate + H+ + L-3-Cyanoalanine => H2O + CO2 + gamma-Glutamyl-3-aminopropiononitrile  (cytosol_0)
   Genes: SO0741 or SO1952

14. ATP:L-glutamate 1-phosphotransferase, EC 2.7.2.13
   ATP + L-Glutamate + H+ <=> ADP + L-Glutamyl 1-phosphate  (cytosol_0)
   Genes: SO0932

15. GramNegativeBiomass auto biomass
   0.50987 Glycine + 0.00309647 GSH + 0.00309647 Cl- + 0.0147076 dCTP + 0.010648 Anteisoheptadecanoylcardiolipin (B. subtilis) + 0.00309647 fe3 + 0.0841036 CTP + 0.375389 L-Leucine + 0.00309647 Riboflavin + 0.200831 L-Aspartate + 0.00309647 Ca2+ + 0.219088 L-Glutamine + 0.00309647 Pyridoxal phosphate + 0.427934 L-Alanine + 0.010648 Dianteisoheptadecanoylphosphatidylethanolamine + RNA transcription + 0.00309647 NADP + 0.010648 Phosphatidylglycerol dioctadecanoyl + 0.00309647 Spermidine + 0.0250106 core oligosaccharide lipid A + 0.00309647 Putrescine + 0.00309647 NAD + 0.00309647 2-Demethylmenaquinone 8 + 0.211073 L-Threonine + 0.285438 L-Lysine + 0.179456 L-Serine + 0.200831 L-Asparagine + 0.135407 GTP + 0.00309647 Mn2+ + 0.00309647 Calomide + 0.00309647 10-Formyltetrahydrofolate + 0.127801 L-Methionine + 0.00309647 5-Methyltetrahydrofolate + 0.0908319 UTP + 0.00309647 K+ + 0.00309647 TPP + 0.184355 L-Proline + 0.0147076 dGTP + 0.352233 L-Valine + 0.154519 L-Phenylalanine + 0.010648 Dianteisoheptadecanoylphosphatidylglycerol + 0.246697 L-Arginine + 0.0250106 Bactoprenyl diphosphate + 0.00309647 S-Adenosyl-L-methionine + 0.010648 phosphatidylethanolamine dioctadecanoyl + 0.219088 L-Glutamate + 40.1102 ATP + 0.0761465 L-Cysteine + DNA replication + 0.00309647 Heme + 0.010648 Diisoheptadecanoylphosphatidylethanolamine + 0.00309647 Cu2+ + 0.0250106 Peptidoglycan polymer (n subunits) + 0.00309647 Sulfate + 0.010648 Stearoylcardiolipin (B. subtilis) + 0.00309647 Menaquinone 8 + 0.00309647 Siroheme + 0.00309647 CoA + 0.00309647 ACP + 0.0173351 TTP + 0.010648 Isoheptadecanoylcardiolipin (B. subtilis) + 0.120677 L-Tyrosine + 0.0792636 L-Histidine + 35.5403 H2O + 0.00309647 Ubiquinone-8 + 0.00309647 Fe2+ + 0.010648 Diisoheptadecanoylphosphatidylglycerol + 0.00309647 Tetrahydrofolate + 0.0472019 L-Tryptophan + 0.00309647 Mg + Protein biosynthesis + 0.241799 L-Isoleucine + 0.00309647 Co2+ + 0.00309647 Zn2+ + 0.00309647 FAD + 0.0173351 dATP => 0.00309647 Cobinamide + 40 H+ + 0.00309647 Dimethylbenzimidazole + 0.484603 PPi + 0.00309647 apo-ACP + 0.0250106 Peptidoglycan polymer (n-1 subunits) + 40 ADP + 39.9969 Phosphate + Biomass  (cytosol_0)

16. Peptidoglycan subunit synthesis
   Undecaprenyl-diphospho-N-acetylmuramoyl--N-acetylglucosamine-L-ala-D-glu-meso-2-6-diaminopimeloyl-D-ala-D-ala + Peptidoglycan polymer (n-1 subunits) <=> Bactoprenyl diphosphate + Peptidoglycan polymer (n subunits)  (cytosol_0)
   Genes: SO0280 or SO0633 or SO0067

17. methionyl aminopeptidase
   H2O + ala-L-Thr-L <=> L-Alanine + L-Threonine  (cytosol_0)
   Genes: SO1627 or (SO1368 or SO0959) or (SO1059 or SO2600) or SO1115 or SO2115 or SO0876 or SO2115

18. aminopeptidase, EC 3.4.13.18
   H2O + Ala-Gln <=> L-Alanine + L-Glutamine  (cytosol_0)
   Genes: SO1627 or (SO0959 or SO1368) or (SO1059 or SO2600) or SO1115 or SO2115 or SO0876 or SO2115

19. aminopeptidase, EC 3.4.13.18
   H2O + ala-L-asp-L <=> L-Alanine + L-Aspartate  (cytosol_0)
   Genes: SO1627 or (SO0959 or SO1368) or (SO2600 or SO1059) or SO1115 or SO2115 or SO0876 or SO2115

20. aminopeptidase, EC 3.4.13.18
   H2O + Ala-His <=> L-Alanine + L-Histidine  (cytosol_0)
   Genes: SO1627 or (SO0959 or SO1368) or (SO2600 or SO1059) or SO1115 or SO2115 or SO0876 or SO2115

21. methionyl aminopeptidase
   H2O + H+ + met-L-ala-L <=> L-Alanine + L-Methionine  (cytosol_0)
   Genes: SO1627 or (SO1368 or SO0959) or (SO2600 or SO1059) or SO1115 or SO2115 or SO0876 or SO2115

22. L-Histidinol:NAD+ oxidoreductase, EC 1.1.1.23
   H2O + 2 NAD + L-Histidinol <=> 2 NADH + 3 H+ + L-Histidine  (cytosol_0)
   Genes: SO2073

23. Gly-Leu aminopeptidase, EC 3.4.11.2
   H2O + Gly-Leu <=> Glycine + L-Leucine  (cytosol_0)
   Genes: SO1627 or (SO0959 or SO1368) or (SO1059 or SO2600) or SO1115 or SO2115 or SO0876 or SO2115

24. Glycodeoxycholate amidohydrolase, EC 3.5.1.24
   H2O + Glycodeoxycholate <=> Glycine + Deoxycholate  (cytosol_0)
   Genes: SO0600

25. methionyl aminopeptidase
   H2O + gly-asn-L <=> Glycine + L-Asparagine  (cytosol_0)
   Genes: SO1627 or (SO1368 or SO0959) or (SO1059 or SO2600) or SO1115 or SO2115 or SO0876 or SO2115

26. Taurodeoxycholate amidohydrolase, EC 3.5.1.24
   H2O + Taurodeoxycholate <=> Taurine + Deoxycholate  (cytosol_0)
   Genes: SO0600

27. thiazole phosphate synthesis
   ATP + L-Tyrosine + L-Cysteine + 1-deoxy-D-xylulose5-phosphate => H2O + CO2 + PPi + AMP + L-Alanine + 2 H+ + 4-Methyl-5--2-phosphoethyl-thiazole + 4-Hydroxy-benzylalcohol  (cytosol_0)
   Genes: NP_718030.1 and unknown gene and SO2441 and SO2442 and SO4413 and SO2443

28. O-Succinyl-L-homoserine succinate-lyase (adding cysteine), EC 2.5.1.48
   Succinate + H+ + Cystathionine <=> L-Cysteine + O-Succinyl-L-homoserine  (cytosol_0)
   Genes: SO4056

29. L phenylalanine tetrahydrobiopterin oxygen oxidoreductase4 hydroxylating, EC 1.14.16.1
   O2 + L-Phenylalanine + Tetrahydrobiopterin => L-Tyrosine + 4a-Hydroxytetrahydrobiopterin  (cytosol_0)
   Genes: SO1666

30. 4a-hydroxytetrahydrobiopterin hydro-lyase, EC 4.2.1.96
   4a-Hydroxytetrahydrobiopterin <=> H2O + Dihydrobiopterin  (cytosol_0)
   Genes: SO1667

31. FACOAL160(ISO), EC 6.2.1.3
   ATP + CoA + fa6 => PPi + AMP + fa6coa  (cytosol_0)
   Genes: SO1971 or SO3664 or SO0075 or SO2581 or SO0355

32. isohexadecanoyl-1-acylglycerol-3-phosphate O-acyltransferase, EC 2.3.1.51
   fa6coa + 1-isohexadecanoyl-sn-glycerol 3-phosphate => CoA + H+ + 1,2-diisohexadecanoyl-sn-glycerol 3-phosphate  (cytosol_0)
   Genes: SO0567 or SO0194 or SO0347

33. isohexadecanoyl-phosphatidate cytidylyltransferase, EC 2.7.7.41
   CTP + 1,2-diisohexadecanoyl-sn-glycerol 3-phosphate <=> PPi + H+ + CDP-1,2-diisohexadecanoylglycerol  (cytosol_0)
   Genes: SO1634

34. isohexadecanoyl-CDPdiacylglycerol-serine O-phosphatidyltransferase, EC 2.7.8.8
   L-Serine + CDP-1,2-diisohexadecanoylglycerol => CMP + 2 H+ + Diisohexadecanoylphosphatidylserine  (cytosol_0)
   Genes: SO2390 or SO3575

35. isohexadecanoyl-phosphatidylserine decarboxylase, EC 4.1.1.65
   2 H+ + Diisohexadecanoylphosphatidylserine <=> CO2 + Diisohexadecanoylphosphatidylethanolamine  (cytosol_0)
   Genes: SO0590

36. isohexadecanoyl-CDPdiacylglycerol:sn-glycerol-3-phosphate 3-phosphatidyltransferase, EC 2.7.8.5
   Glycerol-3-phosphate + CDP-1,2-diisohexadecanoylglycerol <=> CMP + Diisohexadecanoylphosphatidylglycerophosphate  (cytosol_0)
   Genes: SO1862

37. isohexadecanoyl-Phosphatidylglycerophosphate phosphohydrolase, EC 3.1.3.27
   H2O + Diisohexadecanoylphosphatidylglycerophosphate => Phosphate + H+ + Diisohexadecanoylphosphatidylglycerol  (cytosol_0)
   Genes: SO3463 or SO4335

38. isohexadecanoyl-Diacylglycerol kinase, EC 2.7.1.107
   ATP + 1,2-Diisohexadecanoyl-sn-glycerol <=> ADP + 1,2-diisohexadecanoyl-sn-glycerol 3-phosphate  (cytosol_0)
   Genes: SO2203

39. isohexadecanoyl-glycerol-3-phosphate O-acyltransferase, EC 2.3.1.15
   Glycerol-3-phosphate + fa6coa => CoA + 1-isohexadecanoyl-sn-glycerol 3-phosphate  (cytosol_0)
   Genes: SO4602 or (SO1290 and (NP_718360.1 or SO2779))

40. 14-methyl-pentadecanoyl-ACP:[acyl-carrier-protein] transferase, EC 2.3.1.0
   CoA + 2 H+ + 14-methyl-pentadecanoyl-ACP <=> fa6coa + ACP  (cytosol_0)
   Genes: SO2777

41. Acyl carrier protein acetyltransferase
   CoA + Myristoyl-ACP <=> Myristoyl-CoA + ACP  (cytosol_0)
   Genes: SO2777

42. myristoyl-glycerol-3-phosphate O-acyltransferase, EC 2.3.1.15
   Glycerol-3-phosphate + Myristoyl-CoA => CoA + 1-tetradecanoyl-sn-glycerol 3-phosphate  (cytosol_0)
   Genes: SO4602 or ((NP_718360.1 or SO2779) and SO1290)

43. 1-tetradecanoyl-sn-glycerol 3-phosphate O-acyltransferase (n-C14:0), EC 2.3.1.51
   H+ + Myristoyl-ACP + 1-tetradecanoyl-sn-glycerol 3-phosphate => ACP + 1,2-ditetradecanoyl-sn-glycerol 3-phosphate  (cytosol_0)
   Genes: SO0194 or SO0347 or SO0567

44. stearyl-ACP:[acyl-carrier-protein] transferase, EC 2.3.1.3
   CoA + H+ + Octodecanoyl-ACP <=> strcoa + ACP  (cytosol_0)
   Genes: SO2777

45. stearoyl-1-acylglycerol-3-phosphate O-acyltransferase, EC 2.3.1.51
   H+ + strcoa + 1-octadecanoyl-sn-glycerol 3-phosphate => CoA + 1,2-dioctadecanoyl-sn-glycerol 3-phosphate  (cytosol_0)
   Genes: SO0194 or SO0347 or SO0567

46. CDP-diacylglycerol synthetase (n-C18:0), EC 2.7.7.41
   CTP + 1,2-dioctadecanoyl-sn-glycerol 3-phosphate <=> PPi + H+ + CDP-1,2-dioctadecanoylglycerol  (cytosol_0)
   Genes: SO1634

47. Phosphatidylserine syntase (n-C18:0), EC 2.7.8.8
   L-Serine + CDP-1,2-dioctadecanoylglycerol => CMP + 2 H+ + phosphatidylserine dioctadecanoyl  (cytosol_0)
   Genes: SO2390 or SO3575

48. Phosphatidylserine decarboxylase (n-C18:0), EC 4.1.1.65
   2 H+ + phosphatidylserine dioctadecanoyl <=> CO2 + phosphatidylethanolamine dioctadecanoyl  (cytosol_0)
   Genes: SO0590

49. Phosphatidylglycerol synthase (n-C18:0), EC 2.7.8.5
   Glycerol-3-phosphate + CDP-1,2-dioctadecanoylglycerol <=> CMP + Phosphatidylglycerophosphate dioctadecanoyl  (cytosol_0)
   Genes: SO1862

50. phosphatidylglycerol phosphate phosphatase (n-C18:0), EC 3.1.3.27
   H2O + Phosphatidylglycerophosphate dioctadecanoyl => Phosphate + H+ + Phosphatidylglycerol dioctadecanoyl  (cytosol_0)
   Genes: SO3463 or SO4335

51. stearoyl-cardiolipin synthase
   2 Phosphatidylglycerol dioctadecanoyl => Stearoylcardiolipin (B. subtilis) + Glycerol  (cytosol_0)
   Genes: unknown gene

52. diacylglycerol kinase (n-C18:0), EC 2.7.1.107
   ATP + 1,2-Diacyl-sn-glycerol dioctadecanoyl <=> ADP + 1,2-dioctadecanoyl-sn-glycerol 3-phosphate  (cytosol_0)
   Genes: SO2203

53. 13-methyl-tetra-decanoyl-ACP:[acyl-carrier-protein] transferase, EC 2.3.1.0
   CoA + 2 H+ + 13-methyl-tetra-decanoyl-ACP <=> fa3coa + ACP  (cytosol_0)
   Genes: SO2777

54. isopentadecanoyl-glycerol-3-phosphate O-acyltransferase, EC 2.3.1.15
   Glycerol-3-phosphate + fa3coa => CoA + 1-isopentadecanoyl-sn-glycerol 3-phosphate  (cytosol_0)
   Genes: SO4602 or (SO1290 and (SO2779 or NP_718360.1))

55. isopentadecanoyl-1-acylglycerol-3-phosphate O-acyltransferase, EC 2.3.1.51
   fa3coa + 1-isopentadecanoyl-sn-glycerol 3-phosphate => CoA + H+ + 1,2-diisopentadecanoyl-sn-glycerol 3-phosphate  (cytosol_0)
   Genes: SO0567 or SO0194 or SO0347

56. isopentadecanoyl-Diacylglycerol kinase, EC 2.7.1.107
   ATP + 1,2-Diisopentadecanoyl-sn-glycerol <=> ADP + 1,2-diisopentadecanoyl-sn-glycerol 3-phosphate  (cytosol_0)
   Genes: SO2203

57. isopentadecanoyl-phosphatidate cytidylyltransferase, EC 2.7.7.41
   CTP + 1,2-diisopentadecanoyl-sn-glycerol 3-phosphate <=> PPi + H+ + CDP-1,2-diisopentadecanoylglycerol  (cytosol_0)
   Genes: SO1634

58. isopentadecanoyl-CDPdiacylglycerol:sn-glycerol-3-phosphate 3-phosphatidyltransferase, EC 2.7.8.5
   Glycerol-3-phosphate + CDP-1,2-diisopentadecanoylglycerol <=> CMP + Diisopentadecanoylphosphatidylglycerophosphate  (cytosol_0)
   Genes: SO1862

59. isopentadecanoyl-Phosphatidylglycerophosphate phosphohydrolase, EC 3.1.3.27
   H2O + Diisopentadecanoylphosphatidylglycerophosphate => Phosphate + H+ + Diisopentadecanoylphosphatidylglycerol  (cytosol_0)
   Genes: SO3463 or SO4335

60. isopentadecanoyl-CDPdiacylglycerol-serine O-phosphatidyltransferase, EC 2.7.8.8
   L-Serine + CDP-1,2-diisopentadecanoylglycerol => CMP + 2 H+ + Diisopentadecanoylphosphatidylserine  (cytosol_0)
   Genes: SO3575 or SO2390

61. isopentadecanoyl-phosphatidylserine decarboxylase, EC 4.1.1.65
   2 H+ + Diisopentadecanoylphosphatidylserine <=> CO2 + Diisopentadecanoylphosphatidylethanolamine  (cytosol_0)
   Genes: SO0590

62. 2-methylbutanoyl-CoA:[acyl-carrier-protein] transferase, EC 2.3.1.0
   2-Methylbutyryl-CoA + ACP <=> CoA + H+ + 2-methylbutyryl-ACP  (cytosol_0)
   Genes: SO2777

63. 4-methyl-3-oxo-hexanoyl-ACP:malonyl-[acyl-carrier-protein] C-acyltransferase (decarboxylating), EC 2.3.1.0
   Malonyl-acyl-carrierprotein- + 2-methylbutyryl-ACP => CO2 + ACP + 4-methyl-3-oxo-hexanoyl-ACP  (cytosol_0)
   Genes: (SO2853 or SO2778 or SO2901) and SO2774

64. 2-methylpropionyl-CoA:[acyl-carrier-protein] transferase, EC 2.3.1.0
   Isobutyryl-CoA + ACP <=> CoA + H+ + isobutyryl-ACP  (cytosol_0)
   Genes: SO2777

65. 2-methylpropionyl-ACP:malonyl-[acyl-carrier-protein] C-acyltransferase (decarboxylating), EC 2.3.1.0
   Malonyl-acyl-carrierprotein- + isobutyryl-ACP => CO2 + ACP + 4-methyl-3-oxo-pentanoyl-ACP  (cytosol_0)
   Genes: (SO2901 or SO2778 or SO2853) and SO2774

66. 14-methyl-hexa-decanoyl-ACP:[acyl-carrier-protein] transferase, EC 2.3.1.0
   CoA + 2 H+ + 14-methyl-hexa-decanoyl-ACP <=> fa12coa + ACP  (cytosol_0)
   Genes: SO2777

67. anteisoheptadecanoyl-1-acylglycerol-3-phosphate O-acyltransferase, EC 2.3.1.51
   fa12coa + 1-anteisoheptadecanoyl-sn-glycerol 3-phosphate => CoA + H+ + 1,2-dianteisoheptadecanoyl-sn-glycerol 3-phosphate  (cytosol_0)
   Genes: SO0347 or SO0194 or SO0567

68. anteisoheptadecanoyl-Diacylglycerol kinase, EC 2.7.1.107
   ATP + 1,2-Dianteisoheptadecanoyl-sn-glycerol <=> ADP + 1,2-dianteisoheptadecanoyl-sn-glycerol 3-phosphate  (cytosol_0)
   Genes: SO2203

69. anteisoheptadecanoyl-phosphatidate cytidylyltransferase, EC 2.7.7.41
   CTP + 1,2-dianteisoheptadecanoyl-sn-glycerol 3-phosphate <=> PPi + H+ + CDP-1,2-dianteisoheptadecanoylglycerol  (cytosol_0)
   Genes: SO1634

70. anteisoheptadecanoyl-CDPdiacylglycerol-serine O-phosphatidyltransferase, EC 2.7.8.8
   L-Serine + CDP-1,2-dianteisoheptadecanoylglycerol => CMP + 2 H+ + Dianteisoheptadecanoylphosphatidylserine  (cytosol_0)
   Genes: SO2390 or SO3575

71. anteisoheptadecanoyl-phosphatidylserine decarboxylase, EC 4.1.1.65
   2 H+ + Dianteisoheptadecanoylphosphatidylserine <=> CO2 + Dianteisoheptadecanoylphosphatidylethanolamine  (cytosol_0)
   Genes: SO0590

72. anteisoheptadecanoyl-CDPdiacylglycerol:sn-glycerol-3-phosphate 3-phosphatidyltransferase, EC 2.7.8.5
   Glycerol-3-phosphate + CDP-1,2-dianteisoheptadecanoylglycerol <=> CMP + Dianteisoheptadecanoylphosphatidylglycerophosphate  (cytosol_0)
   Genes: SO1862

73. anteisoheptadecanoyl-Phosphatidylglycerophosphate phosphohydrolase, EC 3.1.3.27
   H2O + Dianteisoheptadecanoylphosphatidylglycerophosphate => Phosphate + H+ + Dianteisoheptadecanoylphosphatidylglycerol  (cytosol_0)
   Genes: SO3463 or SO4335

74. anteisoheptadecanoyl-cardiolipin synthase
   2 Dianteisoheptadecanoylphosphatidylglycerol => Glycerol + Anteisoheptadecanoylcardiolipin (B. subtilis)  (cytosol_0)
   Genes: unknown gene

75. anteisoheptadecanoyl-glycerol-3-phosphate O-acyltransferase, EC 2.3.1.15
   Glycerol-3-phosphate + fa12coa => CoA + 1-anteisoheptadecanoyl-sn-glycerol 3-phosphate  (cytosol_0)
   Genes: SO4602 or (SO1290 and (NP_718360.1 or SO2779))

76. 12-methyl-tetra-decanoyl-ACP:[acyl-carrier-protein] transferase, EC 2.3.1.0
   CoA + 2 H+ + 12-methyl-tetra-decanoyl-ACP <=> fa4coa + ACP  (cytosol_0)
   Genes: SO2777

77. anteisopentadecanoyl-glycerol-3-phosphate O-acyltransferase, EC 2.3.1.15
   Glycerol-3-phosphate + fa4coa => CoA + 1-anteisopentadecanoyl-sn-glycerol 3-phosphate  (cytosol_0)
   Genes: SO4602 or ((NP_718360.1 or SO2779) and SO1290)

78. anteisopentadecanoyl-1-acylglycerol-3-phosphate O-acyltransferase, EC 2.3.1.51
   fa4coa + 1-anteisopentadecanoyl-sn-glycerol 3-phosphate => CoA + H+ + 1,2-dianteisopentadecanoyl-sn-glycerol 3-phosphate  (cytosol_0)
   Genes: SO0567 or SO0194 or SO0347

79. anteisopentadecanoyl-phosphatidate cytidylyltransferase, EC 2.7.7.41
   CTP + 1,2-dianteisopentadecanoyl-sn-glycerol 3-phosphate <=> PPi + H+ + CDP-1,2-dianteisopentadecanoylglycerol  (cytosol_0)
   Genes: SO1634

80. anteisopentadecanoyl-CDPdiacylglycerol-serine O-phosphatidyltransferase, EC 2.7.8.8
   L-Serine + CDP-1,2-dianteisopentadecanoylglycerol => CMP + 2 H+ + Dianteisopentadecanoylphosphatidylserine  (cytosol_0)
   Genes: SO2390 or SO3575

81. anteisopentadecanoyl-phosphatidylserine decarboxylase, EC 4.1.1.65
   2 H+ + Dianteisopentadecanoylphosphatidylserine <=> CO2 + Dianteisopentadecanoylphosphatidylethanolamine  (cytosol_0)
   Genes: SO0590

82. anteisopentadecanoyl-CDPdiacylglycerol:sn-glycerol-3-phosphate 3-phosphatidyltransferase, EC 2.7.8.5
   Glycerol-3-phosphate + CDP-1,2-dianteisopentadecanoylglycerol <=> CMP + Dianteisopentadecanoylphosphatidylglycerophosphate  (cytosol_0)
   Genes: SO1862

83. anteisopentadecanoyl-Phosphatidylglycerophosphate phosphohydrolase, EC 3.1.3.27
   H2O + Dianteisopentadecanoylphosphatidylglycerophosphate => Phosphate + H+ + Dianteisopentadecanoylphosphatidylglycerol  (cytosol_0)
   Genes: SO3463 or SO4335

84. anteisopentadecanoyl-Diacylglycerol kinase, EC 2.7.1.107
   ATP + 1,2-Dianteisopentadecanoyl-sn-glycerol <=> ADP + 1,2-dianteisopentadecanoyl-sn-glycerol 3-phosphate  (cytosol_0)
   Genes: SO2203

85. 12-methyl-tridecanoyl-ACP:[acyl-carrier-protein] transferase, EC 2.3.1.0
   CoA + 2 H+ + 12-methyl-tridecanoyl-ACP <=> fa1coa + ACP  (cytosol_0)
   Genes: SO2777

86. isotetradecanoyl-1-acylglycerol-3-phosphate O-acyltransferase, EC 2.3.1.51
   fa1coa + 1-isotetradecanoyl-sn-glycerol 3-phosphate => CoA + H+ + 1,2-diisotetradecanoyl-sn-glycerol 3-phosphate  (cytosol_0)
   Genes: SO0567 or SO0194 or SO0347

87. isotetradecanoyl-phosphatidate cytidylyltransferase, EC 2.7.7.41
   CTP + 1,2-diisotetradecanoyl-sn-glycerol 3-phosphate <=> PPi + H+ + CDP-1,2-diisotetradecanoylglycerol  (cytosol_0)
   Genes: SO1634

88. isotetradecanoyl-CDPdiacylglycerol-serine O-phosphatidyltransferase, EC 2.7.8.8
   L-Serine + CDP-1,2-diisotetradecanoylglycerol => CMP + 2 H+ + Diisotetradecanoylphosphatidylserine  (cytosol_0)
   Genes: SO3575 or SO2390

89. isotetradecanoyl-phosphatidylserine decarboxylase, EC 4.1.1.65
   2 H+ + Diisotetradecanoylphosphatidylserine <=> CO2 + Diisotetradecanoylphosphatidylethanolamine  (cytosol_0)
   Genes: SO0590

90. isotetradecanoyl-CDPdiacylglycerol:sn-glycerol-3-phosphate 3-phosphatidyltransferase, EC 2.7.8.5
   Glycerol-3-phosphate + CDP-1,2-diisotetradecanoylglycerol <=> CMP + Diisotetradecanoylphosphatidylglycerophosphate  (cytosol_0)
   Genes: SO1862

91. isotetradecanoyl-Phosphatidylglycerophosphate phosphohydrolase, EC 3.1.3.27
   H2O + Diisotetradecanoylphosphatidylglycerophosphate => Phosphate + H+ + Diisotetradecanoylphosphatidylglycerol  (cytosol_0)
   Genes: SO3463 or SO4335

92. isotetradecanoyl-Diacylglycerol kinase, EC 2.7.1.107
   ATP + 1,2-Diisotetradecanoyl-sn-glycerol <=> ADP + 1,2-diisotetradecanoyl-sn-glycerol 3-phosphate  (cytosol_0)
   Genes: SO2203

93. isotetradecanoyl-glycerol-3-phosphate O-acyltransferase, EC 2.3.1.15
   Glycerol-3-phosphate + fa1coa => CoA + 1-isotetradecanoyl-sn-glycerol 3-phosphate  (cytosol_0)
   Genes: SO4602 or (SO1290 and (SO2779 or NP_718360.1))

94. 15-methyl-hexa-decanoyl-ACP:[acyl-carrier-protein] transferase, EC 2.3.1.0
   CoA + 2 H+ + 15-methyl-hexa-decanoyl-ACP <=> fa11coa + ACP  (cytosol_0)
   Genes: SO2777

95. isoheptadecanoyl-glycerol-3-phosphate O-acyltransferase, EC 2.3.1.15
   Glycerol-3-phosphate + fa11coa => CoA + 1-isoheptadecanoyl-sn-glycerol 3-phosphate  (cytosol_0)
   Genes: SO4602 or (SO1290 and (NP_718360.1 or SO2779))

96. isoheptadecanoyl-1-acylglycerol-3-phosphate O-acyltransferase, EC 2.3.1.51
   fa11coa + 1-isoheptadecanoyl-sn-glycerol 3-phosphate => CoA + H+ + 1,2-diisoheptadecanoyl-sn-glycerol 3-phosphate  (cytosol_0)
   Genes: SO0194 or SO0347 or SO0567

97. isoheptadecanoyl-Diacylglycerol kinase, EC 2.7.1.107
   ATP + 1,2-Diisoheptadecanoyl-sn-glycerol <=> ADP + 1,2-diisoheptadecanoyl-sn-glycerol 3-phosphate  (cytosol_0)
   Genes: SO2203

98. isoheptadecanoyl-phosphatidate cytidylyltransferase, EC 2.7.7.41
   CTP + 1,2-diisoheptadecanoyl-sn-glycerol 3-phosphate <=> PPi + H+ + CDP-1,2-diisoheptadecanoylglycerol  (cytosol_0)
   Genes: SO1634

99. isoheptadecanoyl-CDPdiacylglycerol-serine O-phosphatidyltransferase, EC 2.7.8.8
   L-Serine + CDP-1,2-diisoheptadecanoylglycerol => CMP + 2 H+ + Diisoheptadecanoylphosphatidylserine  (cytosol_0)
   Genes: SO3575 or SO2390

100. isoheptadecanoyl-phosphatidylserine decarboxylase, EC 4.1.1.65
   2 H+ + Diisoheptadecanoylphosphatidylserine <=> CO2 + Diisoheptadecanoylphosphatidylethanolamine  (cytosol_0)
   Genes: SO0590

101. isoheptadecanoyl-CDPdiacylglycerol:sn-glycerol-3-phosphate 3-phosphatidyltransferase, EC 2.7.8.5
   Glycerol-3-phosphate + CDP-1,2-diisoheptadecanoylglycerol <=> CMP + Diisoheptadecanoylphosphatidylglycerophosphate  (cytosol_0)
   Genes: SO1862

102. isoheptadecanoyl-Phosphatidylglycerophosphate phosphohydrolase, EC 3.1.3.27
   H2O + Diisoheptadecanoylphosphatidylglycerophosphate => Phosphate + H+ + Diisoheptadecanoylphosphatidylglycerol  (cytosol_0)
   Genes: SO3463 or SO4335

103. isoheptadecanoyl-cardiolipin synthase
   2 Diisoheptadecanoylphosphatidylglycerol => Isoheptadecanoylcardiolipin (B. subtilis) + Glycerol  (cytosol_0)
   Genes: unknown gene

104. 3-methylbutanoyl-CoA:[acyl-carrier-protein] transferase, EC 2.3.1.0
   Isovaleryl-CoA + ACP <=> CoA + H+ + isovaleryl-ACP  (cytosol_0)
   Genes: SO2777

105. 3-methylbutanoyl-ACP:malonyl-[acyl-carrier-protein] C-acyltransferase (decarboxylating), EC 2.3.1.0
   Malonyl-acyl-carrierprotein- + isovaleryl-ACP => CO2 + ACP + 5-methyl-3-oxo-hexanoyl-ACP  (cytosol_0)
   Genes: SO2774 and (SO2853 or SO2778 or SO2901)

106. fatty-acyl-ACP synthase (n-C14:0ACP), mitochondrial
   Myristoyl-ACP + ACP + H2O + CO2 + 2 NADP => Dodecanoyl-ACP + 2 NADPH + Malonyl-acyl-carrierprotein- + 2 H+  (cytosol_0)
   Genes: unknown gene

107. 1-tetradecanoyl-sn-glycerol 3-phosphate O-acyltransferase (n-C12:0), EC 2.3.1.51
   H+ + Dodecanoyl-ACP + 1-dodecanoyl-sn-glycerol 3-phosphate => ACP + 1,2-didodecanoyl-sn-glycerol 3-phosphate  (cytosol_0)
   Genes: SO0567 or SO0347 or SO0194

108. CDP-diacylglycerol synthetase (n-C12:0), EC 2.7.7.41
   CTP + 1,2-didodecanoyl-sn-glycerol 3-phosphate <=> PPi + H+ + CDP-1,2-didodecanoylglycerol  (cytosol_0)
   Genes: SO1634

109. Phosphatidylserine syntase (n-C12:0), EC 2.7.8.8
   L-Serine + CDP-1,2-didodecanoylglycerol => CMP + 2 H+ + phosphatidylserine didodecanoyl  (cytosol_0)
   Genes: SO3575 or SO2390

110. Phosphatidylserine decarboxylase (n-C12:0), EC 4.1.1.65
   2 H+ + phosphatidylserine didodecanoyl <=> CO2 + phosphatidylethanolamine didodecanoyl  (cytosol_0)
   Genes: SO0590

111. Phosphatidylglycerol synthase (n-C12:0), EC 2.7.8.5
   Glycerol-3-phosphate + CDP-1,2-didodecanoylglycerol <=> CMP + Phosphatidylglycerophosphate didodecanoyl  (cytosol_0)
   Genes: SO1862

112. phosphatidylglycerol phosphate phosphatase (n-C14:0), EC 3.1.3.27
   H2O + Phosphatidylglycerophosphate didodecanoyl => Phosphate + H+ + Phosphatidylglycerol didodecanoyl  (cytosol_0)
   Genes: SO3463 or SO4335

113. diacylglycerol kinase (n-C12:0), EC 2.7.1.107
   ATP + 1,2-Diacyl-sn-glycerol didodecanoyl <=> ADP + 1,2-didodecanoyl-sn-glycerol 3-phosphate  (cytosol_0)
   Genes: SO2203

114. glycerol-3-phosphate acyltransferase (C12:0), EC 2.3.1.15
   Glycerol-3-phosphate + Dodecanoyl-ACP => ACP + 1-dodecanoyl-sn-glycerol 3-phosphate  (cytosol_0)
   Genes: SO4602 or ((SO2779 or NP_718360.1) and SO1290)

115. Lysophospholipase L1 (2-acylglycerophosphotidate, n-C12:0) (periplasm), EC 3.1.1.5
   H2O + 1-dodecanoyl-sn-glycerol 3-phosphate <=> H+ + Glycerol-3-phosphate + ddca  (cytosol_0)
   Genes: SO4733

116. Lysophospholipase L2 (2-acylglycerophosphotidate, n-C12:0), EC 3.1.1.5
   H2O + 2-dodecanoyl-sn-glycerol 3-phosphate <=> 2 H+ + Glycerol-3-phosphate + ddca  (cytosol_0)
   Genes: SO4733

117. Lysophospholipase L2 (2-acylglycerophosphotidate, n-C18:1), EC 3.1.1.5
   H2O + 2-octadec-11-enoyl-sn-glycerol 3-phosphate <=> 2 H+ + Glycerol-3-phosphate + octadecenoate  (cytosol_0)
   Genes: SO4733

118. Lysophospholipase L1 (2-acylglycerophosphotidate, n-C18:1) (periplasm), EC 3.1.1.5
   H2O + 1-octadec-11-enoyl-sn-glycerol 3-phosphate <=> 2 H+ + Glycerol-3-phosphate + octadecenoate  (cytosol_0)
   Genes: SO4733

119. Lysophospholipase L1 (2-acylglycerophosphotidate, n-C16:0) (periplasm), EC 3.1.1.5
   H2O + 1-hexadecanoyl-sn-glycerol 3-phosphate <=> 2 H+ + Glycerol-3-phosphate + Palmitate  (cytosol_0)
   Genes: SO4733

120. glycerol-3-phosphate acyltransferase (C18:0), EC 2.3.1.15
   H+ + Glycerol-3-phosphate + Octadecanoyl-ACP => ACP + 1-octadecanoyl-sn-glycerol 3-phosphate  (cytosol_0)
   Genes: SO4602 or ((SO2779 or NP_718360.1) and SO1290)

121. Lysophospholipase L1 (2-acylglycerophosphotidate, n-C18:0) (periplasm), EC 3.1.1.5
   H2O + 1-octadecanoyl-sn-glycerol 3-phosphate <=> H+ + Glycerol-3-phosphate + ocdca  (cytosol_0)
   Genes: SO4733

122. Phosphatidylglycerol synthase (n-C16:0), EC 2.7.8.5
   Glycerol-3-phosphate + CDP-1,2-dihexadecanoylglycerol <=> CMP + Phosphatidylglycerophosphate dihexadecanoyl  (cytosol_0)
   Genes: SO1862

123. phosphatidylglycerol phosphate phosphatase (n-C16:0), EC 3.1.3.27
   H2O + Phosphatidylglycerophosphate dihexadecanoyl => Phosphate + H+ + Phosphatidylglycerol dihexadecanoyl  (cytosol_0)
   Genes: SO3463 or SO4335

124. Phosphatidylglycerol synthase (n-C18:1), EC 2.7.8.5
   Glycerol-3-phosphate + CDP-1,2-dioctadec-11-enoylglycerol <=> CMP + Phosphatidylglycerophosphate dioctadec-11-enoyl  (cytosol_0)
   Genes: SO1862

125. phosphatidylglycerol phosphate phosphatase (n-C18:1), EC 3.1.3.27
   H2O + Phosphatidylglycerophosphate dioctadec-11-enoyl => Phosphate + H+ + Phosphatidylglycerol dioctadec-11-enoyl  (cytosol_0)
   Genes: SO3463 or SO4335

126. Lysophospholipase L2 (2-acylglycerophosphotidate, n-C18:0), EC 3.1.1.5
   H2O + 2-octadecanoyl-sn-glycerol 3-phosphate <=> 2 H+ + Glycerol-3-phosphate + ocdca  (cytosol_0)
   Genes: SO4733

127. Lysophospholipase L2 (2-acylglycerophosphotidate, n-C16:1), EC 3.1.1.5
   H2O + 2-hexadec-9-enoyl-sn-glycerol 3-phosphate <=> 2 H+ + Glycerol-3-phosphate + hexadecenoate  (cytosol_0)
   Genes: SO4733

128. glycerol-3-phosphate dehydrogenase (menaquinone-8), EC 1.1.99.5
   Glycerol-3-phosphate + Menaquinone 8 => Glycerone-phosphate + Menaquinol 8  (cytosol_0)
   Genes: SO0978

129. Glycerone phosphate phosphohydrolase (alkaline optimum), EC 3.1.3.1, 3.1.3.2
   H2O + Glycerone-phosphate => Phosphate + Glycerone  (cytosol_0)
   Genes: SO0830 or SO2281

130. Trimethylamine N-oxide reductase (menaquinol 8)
   H+ + (CH3)3NO + Menaquinol 8 <=> H2O + (CH3)3N + Menaquinone 8  (cytosol_0)
   Genes: (SO4357 or SO1430) and (SO1429 or SO4358) and unknown gene